GCA_001025215.1 (dienerlab/2026_strain_course): ethanolamine utilization
Organism: an organism or community that the file does not name
23 reactions and 7 genes.

- ATP + Acetate <-> ADP + Acetylphosphate in the cytosol. ATP:acetate phosphotransferase (EC 2.7.2.1), encoded by AP012330_1_569 or AP012330_1_776. KEGG R00315; MetaNetX MNXR95269.
- Phosphate + Acetyl-CoA <-> CoA + Acetylphosphate in the cytosol. acetyl-CoA:phosphate acetyltransferase (EC 2.3.1.8), encoded by AP012330_1_775. KEGG R00230; MetaNetX MNXR103319.
- NAD + Ethanol <-> H+ + NADH + Acetaldehyde in the cytosol. Ethanol:NAD+ oxidoreductase (EC 1.1.1.1), encoded by AP012330_1_324 or AP012330_1_418. KEGG R00754; MetaNetX MNXR95725.
- NAD + CoA + Acetaldehyde <-> H+ + NADH + Acetyl-CoA in the cytosol. acetaldehyde:NAD+ oxidoreductase (CoA-acetylating) (EC 1.2.1.10), encoded by AP012330_1_324. KEGG R00228; MetaNetX MNXR95210.
- NAD + Glycerol <-> H+ + NADH + D-Glyceraldehyde in the cytosol. Glycerol:NAD+ oxidoreductase (EC 1.1.1.1), encoded by AP012330_1_1540 or AP012330_1_226 or AP012330_1_324 or AP012330_1_418. KEGG R01036; MetaNetX MNXR95709.
- NAD + CoA + Butanal <-> H+ + NADH + Butyryl-CoA in the cytosol. butanal:NAD+ oxidoreductase (CoA-acylating) (EC 1.2.1.10), encoded by AP012330_1_324. KEGG R01172; MetaNetX MNXR96320.
- ATP + Propionate <-> ADP + Propionyl phosphate in the cytosol. ATP:propanoate phosphotransferase (EC 2.7.2.15, 2.7.2.1), encoded by AP012330_1_569 or AP012330_1_776. KEGG R01353; MetaNetX MNXR106946.
- NAD + Retinol <-> H+ + NADH + Retinal in the cytosol. Retinol:NAD+ oxidoreductase (EC 1.1.1.1), encoded by AP012330_1_324 or AP012330_1_418. KEGG R02124; MetaNetX MNXR103439.
- NADH + Mevaldate -> NAD + Mevalonic acid in the cytosol. (R)-Mevalonate:NAD+ oxidoreductase (EC 1.1.1.1), encoded by AP012330_1_324 or AP012330_1_418. KEGG R02246; MetaNetX MNXR107403.
- H+ + NADH + Propanal <-> NAD + Optal in the cytosol. Propane-1,3-diol:NAD+ 1-oxidoreductase (EC 1.1.1.1), encoded by AP012330_1_324 or AP012330_1_418. KEGG R02377; MetaNetX MNXR95727.
- NAD + 2-phenylethanol <-> H+ + NADH + alpha-Tolualdehyde in the cytosol. Phenylethylalcohol:NAD+ oxidoreductase (EC 1.1.1.1), encoded by AP012330_1_324 or AP012330_1_418. KEGG R02611; MetaNetX MNXR95722.
- NAD + Tyrosol <-> H+ + NADH + 4-Hydroxyphenylacetaldehyde in the cytosol. 4-Hydroxyphenylethanol:NAD+ oxidoreductase (EC 1.1.1.1), encoded by AP012330_1_324 or AP012330_1_418. KEGG R04304; MetaNetX MNXR108795.
- NAD + 5beta-Cholestane-3alpha,7alpha,26-triol <-> H+ + NADH + 3alpha,7alpha-Dihydroxy-5beta-cholestan-26-al in the cytosol. rxn03282 (EC 1.1.1.1), encoded by AP012330_1_324 or AP012330_1_418. KEGG R04805; MetaNetX MNXR109129.
- NAD + 3,4-Dihydroxyphenylethyleneglycol <-> H+ + NADH + 3,4-Dihydroxymandelaldehyde in the cytosol. 3,4-Dihydroxyphenylethyleneglycol:NAD+ oxidoreductase (EC 1.1.1.1), encoded by AP012330_1_324 or AP012330_1_418. KEGG R04880; MetaNetX MNXR94833.
- NAD + Isoamyl alcohol <-> H+ + NADH + 3-Methylbutanal in the cytosol. 3-Methylbutanol:NAD(P) oxidoreductase (EC 1.1.1.1), encoded by AP012330_1_324 or AP012330_1_418. MetaNetX MNXR95720.
- NAD + 1-Naphthalenemethanol <-> H+ + NADH + 1-Naphthaldehyde in the cytosol. 1-hydroxymethylnaphthalene:NAD+ oxidoreductase (EC 1.1.1.1), encoded by AP012330_1_324 or AP012330_1_418. KEGG R06917; MetaNetX MNXR110642.
- NAD + (2-Naphthyl)methanol <-> H+ + NADH + 2-Naphthaldehyde in the cytosol. (2-naphthyl)methanol:NAD+ oxidoreductase (EC 1.1.1.1), encoded by AP012330_1_324 or AP012330_1_418. KEGG R06927; MetaNetX MNXR110652.
- H+ + NADH + Chloral hydrate -> H2O + NAD + Trichloroethanol in the cytosol. Trichloroethanol:NAD+ oxidoreductase (EC 1.1.1.1), encoded by AP012330_1_324 or AP012330_1_418. KEGG R07105; MetaNetX MNXR110813.
- H+ + NADH + Aldophosphamide <-> NAD + Alcophosphamide in the cytosol. alcophosphamide:NAD+ oxidoreductase (EC 1.1.1.1), encoded by AP012330_1_324 or AP012330_1_418. KEGG R08281; MetaNetX MNXR111836.
- NAD + 2-Phenyl-1,3-propanediol monocarbamate <-> H+ + NADH + 3-Carbamoyl-2-phenylpropionaldehyde in the cytosol. 2-phenyl-1,3-propanediol monocarbamate:NAD+ oxidoreductase (EC 1.1.1.1), encoded by AP012330_1_324 or AP012330_1_418. KEGG R08306; MetaNetX MNXR111858.
- NAD + 4-Hydroxy-5-phenyltetrahydro-1,3-oxazin-2-one <-> H+ + NADH + 5-Phenyl-1,3-oxazinane-2,4-dione in the cytosol. 4-hydroxy-5-phenyltetrahydro-1,3-oxazin-2-one:NAD+ oxidoreductase (EC 1.1.1.1), encoded by AP012330_1_324 or AP012330_1_418. KEGG R08310; MetaNetX MNXR111862.
- NAD + trans-3-Chloro-2-propene-1-ol <-> H+ + NADH + 3-Chloroallyl aldehyde in the cytosol. trans-3-Chloro-2-propene-1-ol:NAD+ oxidoreductase (EC 1.1.1.1), encoded by AP012330_1_324 or AP012330_1_418. KEGG R05233; MetaNetX MNXR109409.
- NAD + cis-3-Chloro-2-propene-1-ol <-> H+ + NADH + cis-3-Chloroallyl aldehyde in the cytosol. cis-3-Chloro-2-propene-1-ol:NAD+ oxidoreductase (EC 1.1.1.1), encoded by AP012330_1_324 or AP012330_1_418. KEGG R05234; MetaNetX MNXR109410.

Genes: AP012330_1_324, AP012330_1_775, AP012330_1_569, AP012330_1_776, AP012330_1_418, AP012330_1_1540, AP012330_1_226